One subsystem of Enterobacter-Hormaechei (paromita98/RECONSTRUCTION-OF-GENOME-SCALE-METABOLIC-MODEL), a genome-scale metabolic model of Enterobacter hormaechei: 57 reactions and 13 genes.

1. 2,5-dioxopentanoate:NADP+ 5-oxidoreductase, EC 1.2.1.26
   H2O + NADP + 2,5-Dioxopentanoate <-> 2 H+ + 2-Oxoglutarate + NADPH  (cytosol)
   Genes: NZ_CP035385_1_1187028_1185559 or NZ_CP035385_1_2208877_2210373 or NZ_CP035385_1_2261572_2263008 or NZ_CP035385_1_2338195_2339535 or NZ_CP035385_1_2487326_2485905 or NZ_CP035385_1_3870163_3868730 or NZ_CP035385_1_4301117_4299681 or NZ_CP035385_1_4646031_4644496 or NZ_CP035385_1_571692_573056 or NZ_CP035385_1_590638_589175

2. Acetaldehyde:NAD+ oxidoreductase, EC 1.2.1.5
   H2O + NAD + Acetaldehyde -> 2 H+ + NADH + Acetate  (cytosol)
   Genes: NZ_CP035385_1_1187031_1185580 or NZ_CP035385_1_2208877_2210373 or NZ_CP035385_1_2261572_2263008 or NZ_CP035385_1_2338195_2339535 or NZ_CP035385_1_2487353_2485905 or NZ_CP035385_1_3870163_3868730 or NZ_CP035385_1_4301117_4299681 or NZ_CP035385_1_4646031_4644496 or NZ_CP035385_1_571692_573056 or NZ_CP035385_1_590638_589175

3. 3-aminopropanal:NAD+ oxidoreductase, EC 1.2.1.19, 1.5.1.35
   2 H+ + NADH + beta-Alanine <-> H2O + NAD + 3-Aminopropanal  (cytosol)
   Genes: NZ_CP035385_1_1187031_1185580 or NZ_CP035385_1_2208877_2210373 or NZ_CP035385_1_2261572_2263008 or NZ_CP035385_1_2487353_2485905 or NZ_CP035385_1_3870163_3868730 or NZ_CP035385_1_4301117_4299681 or NZ_CP035385_1_4646031_4644496 or NZ_CP035385_1_571692_573056 or NZ_CP035385_1_590638_589175

4. Butanoate:CoA ligase (AMP-forming), EC 6.2.1.3
   ATP + CoA + Butyrate -> PPi + H+ + AMP + Butyryl-CoA  (cytosol)

5. Palmitate:CoA ligase (AMP-forming), EC 6.2.1.3
   ATP + CoA + Palmitate -> PPi + H+ + AMP + Palmitoyl-CoA  (cytosol)

6. D-Glyceraldehyde:NAD+ oxidoreductase, EC 1.2.1.3, 1.1.1.70
   H2O + NAD + D-Glyceraldehyde -> 2 H+ + NADH + Glycerate  (cytosol)
   Genes: NZ_CP035385_1_1187028_1185559 or NZ_CP035385_1_2208877_2210373 or NZ_CP035385_1_2261572_2263008 or NZ_CP035385_1_2487326_2485905 or NZ_CP035385_1_3870163_3868730 or NZ_CP035385_1_4301117_4299681 or NZ_CP035385_1_4646031_4644496 or NZ_CP035385_1_571692_573056 or NZ_CP035385_1_590638_589175

7. 4-Aminobutyraldehyde:NAD+ oxidoreductase, EC 1.2.1.3, 1.1.1.70
   H2O + NADP + 4-Aminobutanal -> 2 H+ + NADPH + GABA  (cytosol)
   Genes: NZ_CP035385_1_1187028_1185559 or NZ_CP035385_1_2208877_2210373 or NZ_CP035385_1_2261572_2263008 or NZ_CP035385_1_2487326_2485905 or NZ_CP035385_1_3870163_3868730 or NZ_CP035385_1_4301117_4299681 or NZ_CP035385_1_4646031_4644496 or NZ_CP035385_1_571692_573056 or NZ_CP035385_1_590638_589175

8. 4-aminobutanal:NAD+ 1-oxidoreductase, EC 1.2.1.19, 1.5.1.35
   H2O + NAD + 4-Aminobutanal -> 2 H+ + NADH + GABA  (cytosol)
   Genes: NZ_CP035385_1_1187028_1185559 or NZ_CP035385_1_2208877_2210373 or NZ_CP035385_1_2261572_2263008 or NZ_CP035385_1_2487326_2485905 or NZ_CP035385_1_3870163_3868730 or NZ_CP035385_1_4301117_4299681 or NZ_CP035385_1_4646031_4644496 or NZ_CP035385_1_571692_573056 or NZ_CP035385_1_590638_589175

9. Indole-3-acetaldehyde:NAD+ oxidoreductase, EC 1.2.1.3, 1.1.1.70
   H2O + NAD + Indoleacetaldehyde <-> 2 H+ + NADH + Indoleacetate  (cytosol)
   Genes: NZ_CP035385_1_1187028_1185559 or NZ_CP035385_1_2208877_2210373 or NZ_CP035385_1_2261572_2263008 or NZ_CP035385_1_2487326_2485905 or NZ_CP035385_1_3870163_3868730 or NZ_CP035385_1_4301117_4299681 or NZ_CP035385_1_4646031_4644496 or NZ_CP035385_1_571692_573056 or NZ_CP035385_1_590638_589175

10. 2-Propyn-1-al:NAD+ oxidoreductase, EC 1.2.1.3, 1.1.1.70
   H2O + NAD + 2-Propyn-1-al <-> 2 H+ + NADH + Propynoate  (cytosol)
   Genes: NZ_CP035385_1_1187028_1185559 or NZ_CP035385_1_2208877_2210373 or NZ_CP035385_1_2261572_2263008 or NZ_CP035385_1_2487326_2485905 or NZ_CP035385_1_3870163_3868730 or NZ_CP035385_1_4301117_4299681 or NZ_CP035385_1_4646031_4644496 or NZ_CP035385_1_571692_573056 or NZ_CP035385_1_590638_589175

11. D-Glucuronolactone:NAD+ oxidoreductase, EC 1.2.1.3, 1.1.1.70
   2 H2O + NAD + Glucurone -> 3 H+ + NADH + D-Glucarate  (cytosol)
   Genes: NZ_CP035385_1_1187028_1185559 or NZ_CP035385_1_2208877_2210373 or NZ_CP035385_1_2261572_2263008 or NZ_CP035385_1_2487326_2485905 or NZ_CP035385_1_3870163_3868730 or NZ_CP035385_1_4301117_4299681 or NZ_CP035385_1_4646031_4644496 or NZ_CP035385_1_571692_573056 or NZ_CP035385_1_590638_589175

12. 4-Trimethylammoniobutanal:NAD+ 1-oxidoreductase, EC 1.2.1.47
   H2O + NAD + 4-Trimethylammoniobutanal <-> 2 H+ + NADH + gamma-butyrobetaine  (cytosol)
   Genes: NZ_CP035385_1_1187028_1185559 or NZ_CP035385_1_2208877_2210373 or NZ_CP035385_1_2261572_2263008 or NZ_CP035385_1_2487326_2485905 or NZ_CP035385_1_3870163_3868730 or NZ_CP035385_1_4301117_4299681 or NZ_CP035385_1_4646031_4644496 or NZ_CP035385_1_571692_573056 or NZ_CP035385_1_590638_589175

13. 3,4-Dihydroxyphenylacetaldehyde:NAD+ oxidoreductase, EC 1.2.1.29
   H2O + NAD + Protocatechuatealdehyde <-> 2 H+ + NADH + Homoprotocatechuate  (cytosol)
   Genes: NZ_CP035385_1_1187031_1185580 or NZ_CP035385_1_2208877_2210373 or NZ_CP035385_1_2261572_2263008 or NZ_CP035385_1_2338195_2339535 or NZ_CP035385_1_2487353_2485905 or NZ_CP035385_1_3870163_3868730 or NZ_CP035385_1_4301126_4299681 or NZ_CP035385_1_4646031_4644496 or NZ_CP035385_1_571692_573056 or NZ_CP035385_1_590638_589175

14. (S)-Methylmalonate semialdehyde:NAD+ oxidoreductase, EC 1.2.1.3, 1.1.1.70
   H2O + NAD + 3-Oxo-2-methylpropanoate <-> 2 H+ + NADH + Methylmalonate  (cytosol)
   Genes: NZ_CP035385_1_1187028_1185559 or NZ_CP035385_1_2208877_2210373 or NZ_CP035385_1_2261572_2263008 or NZ_CP035385_1_2487326_2485905 or NZ_CP035385_1_3870163_3868730 or NZ_CP035385_1_4301117_4299681 or NZ_CP035385_1_4646031_4644496 or NZ_CP035385_1_571692_573056 or NZ_CP035385_1_590638_589175

15. Imidazole acetaldehyde:NAD+ oxidoreductase, EC 1.2.1.3, 1.1.1.70
   H2O + NAD + Imidazole acetaldehyde <-> 2 H+ + NADH + 4-Imidazoleacetate  (cytosol)
   Genes: NZ_CP035385_1_1187028_1185559 or NZ_CP035385_1_2208877_2210373 or NZ_CP035385_1_2261572_2263008 or NZ_CP035385_1_2487326_2485905 or NZ_CP035385_1_3870163_3868730 or NZ_CP035385_1_4301117_4299681 or NZ_CP035385_1_4646031_4644496 or NZ_CP035385_1_571692_573056 or NZ_CP035385_1_590638_589175

16. 3alpha,7alpha-Dihydroxy-5beta-cholestan-26-al:NAD+ oxidoreductase, EC 1.2.1.3, 1.1.1.70
   H2O + NAD + 3alpha,7alpha-Dihydroxy-5beta-cholestan-26-al <-> 2 H+ + NADH + 3alpha,7alpha-Dihydroxy-5beta-cholestanate  (cytosol)
   Genes: NZ_CP035385_1_1187028_1185559 or NZ_CP035385_1_2208877_2210373 or NZ_CP035385_1_2261572_2263008 or NZ_CP035385_1_2487326_2485905 or NZ_CP035385_1_3870163_3868730 or NZ_CP035385_1_4301117_4299681 or NZ_CP035385_1_4646031_4644496 or NZ_CP035385_1_571692_573056 or NZ_CP035385_1_590638_589175

17. 3,4-Dihydroxymandelaldehyde:NAD+ oxidoreductase, EC 1.2.1.5
   H2O + NAD + 3,4-Dihydroxymandelaldehyde <-> 2 H+ + NADH + Dihydroxymandelic acid  (cytosol)
   Genes: NZ_CP035385_1_1187031_1185580 or NZ_CP035385_1_2208877_2210373 or NZ_CP035385_1_2261572_2263008 or NZ_CP035385_1_2338195_2339535 or NZ_CP035385_1_2487353_2485905 or NZ_CP035385_1_3870163_3868730 or NZ_CP035385_1_4301117_4299681 or NZ_CP035385_1_4646031_4644496 or NZ_CP035385_1_571692_573056 or NZ_CP035385_1_590638_589175

18. 3-Methoxy-4-hydroxyphenylglycolaldehyde:NAD+ oxidoreductase, EC 1.2.1.5
   H2O + NAD + 3-Methoxy-4-hydroxyphenylglycolaldehyde <-> 2 H+ + NADH + Vanillylmandelic acid  (cytosol)
   Genes: NZ_CP035385_1_1187031_1185580 or NZ_CP035385_1_2208877_2210373 or NZ_CP035385_1_2261572_2263008 or NZ_CP035385_1_2338195_2339535 or NZ_CP035385_1_2487353_2485905 or NZ_CP035385_1_3870163_3868730 or NZ_CP035385_1_4301117_4299681 or NZ_CP035385_1_4646031_4644496 or NZ_CP035385_1_571692_573056 or NZ_CP035385_1_590638_589175

19. 5-Hydroxyindoleacetaldehyde:NAD+ oxidoreductase, EC 1.2.1.3, 1.1.1.70
   H2O + NAD + 5-Hydroxyindoleacetaldehyde <-> 2 H+ + NADH + 5-Hydroxyindoleacetate  (cytosol)
   Genes: NZ_CP035385_1_1187028_1185559 or NZ_CP035385_1_2208877_2210373 or NZ_CP035385_1_2261572_2263008 or NZ_CP035385_1_2487326_2485905 or NZ_CP035385_1_3870163_3868730 or NZ_CP035385_1_4301117_4299681 or NZ_CP035385_1_4646031_4644496 or NZ_CP035385_1_571692_573056 or NZ_CP035385_1_590638_589175

20. N4-Acetylaminobutanal:NAD+ oxidoreductase, EC 1.2.1.3, 1.1.1.70
   H2O + NAD + N4-Acetylaminobutanal <-> 2 H+ + NADH + 4-Acetamidobutanoate  (cytosol)
   Genes: NZ_CP035385_1_1187028_1185559 or NZ_CP035385_1_2208877_2210373 or NZ_CP035385_1_2261572_2263008 or NZ_CP035385_1_2487326_2485905 or NZ_CP035385_1_3870163_3868730 or NZ_CP035385_1_4301117_4299681 or NZ_CP035385_1_4646031_4644496 or NZ_CP035385_1_571692_573056 or NZ_CP035385_1_590638_589175

21. Chloroacetaldehyde:NAD+ oxidoreductase, EC 1.2.1.3, 1.1.1.70
   H2O + NAD + 2-Chloroethanal <-> 2 H+ + NADH + Chloroacetic acid  (cytosol)
   Genes: NZ_CP035385_1_1187028_1185559 or NZ_CP035385_1_2208877_2210373 or NZ_CP035385_1_2261572_2263008 or NZ_CP035385_1_2487326_2485905 or NZ_CP035385_1_3870163_3868730 or NZ_CP035385_1_4301117_4299681 or NZ_CP035385_1_4646031_4644496 or NZ_CP035385_1_571692_573056 or NZ_CP035385_1_590638_589175

22. Aldehyde:NAD+ oxidoreductase, EC 1.2.1.3, 1.1.1.70
   H2O + NAD + Perillaldehyde <-> 2 H+ + NADH + Perillic acid  (cytosol)
   Genes: NZ_CP035385_1_1187028_1185559 or NZ_CP035385_1_2208877_2210373 or NZ_CP035385_1_2261572_2263008 or NZ_CP035385_1_2487326_2485905 or NZ_CP035385_1_3870163_3868730 or NZ_CP035385_1_4301117_4299681 or NZ_CP035385_1_4646031_4644496 or NZ_CP035385_1_571692_573056 or NZ_CP035385_1_590638_589175

23. FACOAL140(ISO), EC 6.2.1.3
   ATP + CoA + fa1 -> PPi + AMP + fa1coa  (cytosol)

24. FACOAL150(anteiso), EC 6.2.1.3
   ATP + CoA + fa4 -> PPi + AMP + fa4coa  (cytosol)

25. FACOAL150(ISO), EC 6.2.1.3
   ATP + CoA + fa3 -> PPi + AMP + fa3coa  (cytosol)

26. FACOAL160(ISO), EC 6.2.1.3
   ATP + CoA + fa6 -> PPi + AMP + fa6coa  (cytosol)

27. FACOAL170(anteiso), EC 6.2.1.3
   ATP + CoA + fa12 -> PPi + AMP + fa12coa  (cytosol)

28. FACOAL170(ISO), EC 6.2.1.3
   ATP + CoA + fa11 -> PPi + AMP + fa11coa  (cytosol)

29. acyl-coenzyme A ligase, EC 6.2.1.3
   ATP + CoA + Myristic acid -> PPi + H+ + AMP + Myristoyl-CoA  (cytosol)

30. Rubredoxin:NAD+ oxidoreductase, EC 1.18.1.3
   H+ + NAD + 2 Reduced rubredoxin <-> NADH + 2 Oxidized rubredoxin  (cytosol)

31. fatty-acid-CoA ligase (decanoate transport via vectoral Co-A coupling), EC 6.2.1.3
   ATP [cytosol] + CoA [cytosol] + H+ [extracellular space] + Decanoate [extracellular space] -> PPi [cytosol] + 2 H+ [cytosol] + AMP [cytosol] + Decanoyl-CoA [cytosol]

32. fatty-acid-CoA ligase (dodecanoate transport via vectoral Co-A coupling), EC 6.2.1.3
   ATP [cytosol] + CoA [cytosol] + H+ [extracellular space] + ddca [extracellular space] -> PPi [cytosol] + 2 H+ [cytosol] + AMP [cytosol] + Lauroyl-CoA [cytosol]

33. fatty-acid-CoA ligase (tetradecanoate transport via vectoral Co-A coupling), EC 6.2.1.3
   ATP [cytosol] + CoA [cytosol] + H+ [extracellular space] + Myristic acid [extracellular space] -> PPi [cytosol] + 2 H+ [cytosol] + AMP [cytosol] + Myristoyl-CoA [cytosol]

34. fatty-acid-CoA ligase (tetradecenoate transport via vectoral Co-A coupling), EC 6.2.1.3
   ATP [cytosol] + CoA [cytosol] + H+ [extracellular space] + tetradecenoate [extracellular space] -> PPi [cytosol] + H+ [cytosol] + AMP [cytosol] + Tetradecenoyl-CoA [cytosol]

35. fatty-acid-CoA ligase (hexadecanoate transport via vectoral Co-A coupling), EC 6.2.1.3
   ATP [cytosol] + CoA [cytosol] + H+ [extracellular space] + Palmitate [extracellular space] -> PPi [cytosol] + 2 H+ [cytosol] + AMP [cytosol] + Palmitoyl-CoA [cytosol]

36. fatty-acid-CoA ligase (hexadecenoate transport via vectoral Co-A coupling), EC 6.2.1.3
   ATP [cytosol] + CoA [cytosol] + H+ [extracellular space] + hexadecenoate [extracellular space] -> PPi [cytosol] + H+ [cytosol] + AMP [cytosol] + Hexadecenoyl-CoA [cytosol]

37. fatty-acid-CoA ligase (octadecanoate transport via vectoral Co-A coupling), EC 6.2.1.3
   ATP [cytosol] + CoA [cytosol] + H+ [extracellular space] + ocdca [extracellular space] -> PPi [cytosol] + 2 H+ [cytosol] + AMP [cytosol] + strcoa [cytosol]

38. fatty-acid-CoA ligase (octadecenoate transport via vectoral Co-A coupling), EC 6.2.1.3
   ATP [cytosol] + CoA [cytosol] + H+ [extracellular space] + octadecenoate [extracellular space] -> PPi [cytosol] + H+ [cytosol] + AMP [cytosol] + Octadecenoyl-CoA [cytosol]

39. fatty-acid-CoA ligase (hexanoate transport via vectoral Co-A coupling), EC 6.2.1.3
   ATP [cytosol] + CoA [cytosol] + H+ [extracellular space] + Hexanoate [extracellular space] -> PPi [cytosol] + 2 H+ [cytosol] + AMP [cytosol] + Hexanoyl-CoA [cytosol]

40. fatty-acid-CoA ligase (octanoate transport via vectoral Co-A coupling), EC 6.2.1.3
   ATP [cytosol] + CoA [cytosol] + H+ [extracellular space] + octanoate [extracellular space] -> PPi [cytosol] + 2 H+ [cytosol] + AMP [cytosol] + Octanoyl-CoA [cytosol]

41. fatty-acid--CoA ligase (octadecynoate), EC 6.2.1.3
   ATP + CoA + octadecynoate -> PPi + AMP + Octadecynoyl-CoA  (cytosol)

42. acyl-coenzyme A ligase, EC 6.2.1.3
   ATP + CoA + ocdca -> PPi + H+ + AMP + strcoa  (cytosol)

43. acyl-coenzyme A ligase, EC 6.2.1.3
   ATP + CoA + ddca -> PPi + H+ + AMP + Lauroyl-CoA  (cytosol)

44. fatty-acid--CoA ligase (decanoate), peroxisomal, EC 6.2.1.3
   ATP + CoA + Decanoate -> PPi + H+ + AMP + Decanoyl-CoA  (cytosol)

45. 1-octanal dehydrogenase (NAD+), EC 1.2.1.3, 1.1.1.70
   H2O + NAD + octanal <-> 2 H+ + NADH + octanoate  (cytosol)
   Genes: NZ_CP035385_1_1187028_1185559 or NZ_CP035385_1_2208877_2210373 or NZ_CP035385_1_2261572_2263008 or NZ_CP035385_1_2487326_2485905 or NZ_CP035385_1_3870163_3868730 or NZ_CP035385_1_4301117_4299681 or NZ_CP035385_1_4646031_4644496 or NZ_CP035385_1_571692_573056 or NZ_CP035385_1_590638_589175

46. octanoyl-CoA ligase, EC 6.2.1.3
   ATP + CoA + octanoate -> PPi + H+ + AMP + Octanoyl-CoA  (cytosol)

47. fatty aldehyde dehydrogenase, EC 1.2.1.3, 1.1.1.70
   H2O + NAD + 1-Octanal <-> 2 H+ + NADH + octanoate  (cytosol)
   Genes: NZ_CP035385_1_1187028_1185559 or NZ_CP035385_1_2208877_2210373 or NZ_CP035385_1_2261572_2263008 or NZ_CP035385_1_2487326_2485905 or NZ_CP035385_1_3870163_3868730 or NZ_CP035385_1_4301117_4299681 or NZ_CP035385_1_4646031_4644496 or NZ_CP035385_1_571692_573056 or NZ_CP035385_1_590638_589175

48. fatty-acid--CoA ligase (Iso-C16:1), EC 6.2.1.3
   ATP + CoA + Fatty acid (Iso-C16:1) <-> PPi + H+ + AMP + Iso-C16:1 CoA  (cytosol)

49. fatty-acid--CoA ligase (anteiso-C17:1), EC 6.2.1.3
   ATP + CoA + Fatty acid (Anteiso-C17:1) <-> PPi + H+ + AMP + Anteiso-C17:1 CoA  (cytosol)

50. fatty-acid--CoA ligase (Iso-C17:1), EC 6.2.1.3
   ATP + CoA + Fatty acid (Iso-C17:1) <-> PPi + H+ + AMP + Iso-C17:1 CoA  (cytosol)

51. fatty-acid--CoA ligase (Iso-C14:0), EC 6.2.1.3
   ATP + CoA + fa1 -> PPi + AMP + Iso-C14:0 CoA  (cytosol)

52. fatty-acid--CoA ligase (anteiso-C15:0), EC 6.2.1.3
   ATP + CoA + fa4 -> PPi + AMP + Anteiso-C15:0 CoA  (cytosol)

53. fatty-acid--CoA ligase (Iso-C15:0), EC 6.2.1.3
   ATP + CoA + fa3 -> PPi + AMP + Iso-C15:0 CoA  (cytosol)

54. fatty-acid--CoA ligase (Iso-C16:0), EC 6.2.1.3
   ATP + CoA + fa6 -> PPi + AMP + Iso-C16:0 CoA  (cytosol)

55. fatty-acid--CoA ligase (Iso-C17:0), EC 6.2.1.3
   ATP + CoA + fa11 -> PPi + AMP + Iso-C17:0 CoA  (cytosol)

56. acyl coa transferase (c18:1(c9)), EC 6.2.1.3
   ATP + CoA + Oleate -> PPi + H+ + AMP + cis-octadec-9-enoyl-coa  (cytosol)

57. 3-Butyn-1-al:NAD+ oxidoreductase, EC 1.2.1.3, 1.1.1.70
   H2O + NAD + 3-Butyn-1-al <-> 2 H+ + NADH + 3-Butynoate  (cytosol)
   Genes: NZ_CP035385_1_1187028_1185559 or NZ_CP035385_1_2208877_2210373 or NZ_CP035385_1_2261572_2263008 or NZ_CP035385_1_2487326_2485905 or NZ_CP035385_1_3870163_3868730 or NZ_CP035385_1_4301117_4299681 or NZ_CP035385_1_4646031_4644496 or NZ_CP035385_1_571692_573056 or NZ_CP035385_1_590638_589175

Subsystem: octane oxidation